metebolic_model_Methylocystis_parvus (xinlia/BuildGEM): Fatty acid biosynthesis
Organism: an organism or community that the file does not name
37 reactions and 25 genes.
The model file names no subsystems; reactions are grouped by the subsystem or pathway that their identifiers have in BiGG, VMH, KEGG or MetaCyc, so a group may be only a fragment of its pathway.

1. (3R)-3-Hydroxybutanoyl-[acyl-carrier-protein] hydro-lyase (rxn05334_c0), EC 2.3.1.85, 2.3.1.86, 4.2.1.58, 4.2.1.61, 4.2.1.59
   (R)-3-Hydroxyoctanoyl-[acyl-carrier protein] ⇌ H2O + (2E)-Octenoyl-[acp]  (cytosol)
   Genes: O5O_RS0120895 or O5O_RS0116590

2. Octanoyl-[acyl-carrier protein]:malonyl-CoA C-acyltransferase(decarboxylating, oxoacyl- and enoyl-reducing) (rxn05325_c0), EC 2.3.1.86, 1.3.1.9
   NADH + H+ + (2E)-Octenoyl-[acp] → NAD + Octanoyl-ACP  (cytosol)
   Genes: O5O_RS0111760 and O5O_RS0100735 and O5O_RS0114065 and O5O_RS0120880

3. Octanoyl-[acyl-carrier protein]:malonyl-[acyl-carrier-protein] C-acyltransferase (decarboxylating) (rxn05343_c0), EC 2.3.1.179, 2.3.1.85, 2.3.1.86, 2.3.1.180, 2.3.1.41
   Octanoyl-ACP + Malonyl-acyl-carrierprotein- → CO2 + 3-oxodecanoyl-acp + ACP  (cytosol)
   Genes: O5O_RS0120890 or O5O_RS0104720

4. (3R)-3-Hydroxydecanoyl-[acyl-carrier-protein]:NADP+ oxidoreductase (rxn05338_c0), EC 1.1.1.100, 2.3.1.85, 2.3.1.86
   NADP + (R)-3-Hydroxydecanoyl-[acyl-carrier protein] ⇌ NADPH + H+ + 3-oxodecanoyl-acp  (cytosol)
   Genes: O5O_RS0121115 or O5O_RS0104710

5. [Acyl-carrier-protein] acetyltransferase (rxn05458_c0)
   CoA + H+ + hexadecanoyl-acp ⇌ Palmitoyl-CoA + ACP  (cytosol)
   Genes: O5O_RS0104700

6. Malonyl-CoA:[acyl-carrier-protein] S-malonyltransferase (rxn05465_c0), EC 2.3.1.86, 2.3.1.85, 2.3.1.39
   H+ + Malonyl-CoA + ACP ⇌ CoA + Malonyl-acyl-carrierprotein-  (cytosol)
   Genes: O5O_RS0104700 or (O5O_RS0114700 and O5O_RS0104715)

7. butyryl-[acyl-carrier protein]:malonyl-[acyl-carrier-protein] C-acyltransferase (decarboxylating) (rxn05346_c0), EC 2.3.1.179, 2.3.1.85, 2.3.1.86, 2.3.1.180, 2.3.1.41
   Butyryl-ACP + Malonyl-acyl-carrierprotein- → CO2 + 3-Oxohexanoyl-[acp] + ACP  (cytosol)
   Genes: O5O_RS0120890 or O5O_RS0104720

8. (3R)-3-Hydroxyhexanoyl-[acyl-carrier-protein]:NADP+ oxidoreductase (rxn05337_c0), EC 1.1.1.100, 2.3.1.85, 2.3.1.86
   NADP + D-3-Hydroxyhexanoyl-[acp] ⇌ NADPH + 3-Oxohexanoyl-[acp]  (cytosol)
   Genes: O5O_RS0121115 or O5O_RS0104710

9. acetyl-CoA:[acyl-carrier-protein] S-acetyltransferase (rxn05349_c0), EC 2.3.1.179, 2.3.1.85, 2.3.1.38, 2.3.1.86, 2.3.1.180
   Acetyl-CoA + ACP ⇌ CoA + Acetyl-ACP  (cytosol)
   Genes: O5O_RS0114700 and O5O_RS0104715

10. Acyl-[acyl-carrier-protein]:malonyl-[acyl-carrier-protein] C-acyltransferase (decarboxylating) (rxn05347_c0), EC 2.3.1.179, 2.3.1.85, 2.3.1.86, 2.3.1.180, 2.3.1.41
   Malonyl-acyl-carrierprotein- + Acetyl-ACP → CO2 + Acetoacetyl-ACP + ACP  (cytosol)
   Genes: O5O_RS0120890 or O5O_RS0104720

11. (3R)-3-Hydroxybutanoyl-[acyl-carrier protein]:NADP+ oxidoreductase (rxn05339_c0), EC 1.1.1.100, 2.3.1.85, 2.3.1.86
   NADP + (R)-3-Hydroxybutanoyl-[acyl-carrier protein] ⇌ NADPH + Acetoacetyl-ACP  (cytosol)
   Genes: O5O_RS0121115 or O5O_RS0104710

12. hexanoyl-[acyl-carrier protein]:malonyl-[acyl-carrier-protein] C-acyltransferase (decarboxylating) (rxn05350_c0), EC 2.3.1.179, 2.3.1.85, 2.3.1.86, 2.3.1.180, 2.3.1.41
   H+ + Hexanoyl-ACP + Malonyl-acyl-carrierprotein- → CO2 + 3-oxooctanoyl-acp + ACP  (cytosol)
   Genes: O5O_RS0120890 or O5O_RS0104720

13. (3R)-3-Hydroxyoctanoyl-[acyl-carrier-protein]:NADP+ oxidoreductase (rxn05341_c0), EC 1.1.1.100, 2.3.1.85, 2.3.1.86
   NADP + (R)-3-Hydroxyoctanoyl-[acyl-carrier protein] ⇌ NADPH + H+ + 3-oxooctanoyl-acp  (cytosol)
   Genes: O5O_RS0121115 or O5O_RS0104710

14. FabH (rxn08766_c0), EC 2.3.1.180
   Acetyl-CoA + Malonyl-acyl-carrierprotein- → CoA + CO2 + Acetoacetyl-ACP  (cytosol)
   Genes: O5O_RS0108415 and O5O_RS0102420

15. Decanoyl-[acyl-carrier protein]:malonyl-[acyl-carrier-protein] C-acyltransferase (decarboxylating) (rxn05348_c0), EC 2.3.1.179, 2.3.1.85, 2.3.1.86, 2.3.1.180, 2.3.1.41
   Decanoyl-ACP + Malonyl-acyl-carrierprotein- → CO2 + 3-oxododecanoyl-acp + ACP  (cytosol)
   Genes: O5O_RS0120890 or O5O_RS0104720

16. (3R)-3-Hydroxydodecanoyl-[acyl-carrier-protein]:NADP+ oxidoreductase (rxn05340_c0), EC 1.1.1.100, 2.3.1.85, 2.3.1.86
   NADP + D-3-Hydroxydodecanoyl-[acp] ⇌ NADPH + 3-oxododecanoyl-acp  (cytosol)
   Genes: O5O_RS0121115 or O5O_RS0104710

17. dodecanoyl-[acyl-carrier-protein]:malonyl-[acyl-carrier-protein] C-acyltransferase (decarboxylating) (rxn05345_c0), EC 2.3.1.179, 2.3.1.85, 2.3.1.86, 2.3.1.180, 2.3.1.41
   Dodecanoyl-ACP + Malonyl-acyl-carrierprotein- → CO2 + 3-oxotetradecanoyl-acp + ACP  (cytosol)
   Genes: O5O_RS0120890 or O5O_RS0104720

18. (3R)-3-Hydroxytetradecanoyl-[acyl-carrier-protein]:NADP+ oxidoreductase (rxn05342_c0), EC 1.1.1.100, 2.3.1.85, 2.3.1.86
   NADP + HMA ⇌ NADPH + 3-oxotetradecanoyl-acp  (cytosol)
   Genes: O5O_RS0121115 or O5O_RS0104710

19. Tetradecanoyl-[acyl-carrier protein]:malonyl-[acyl-carrier-protein] C-acyltransferase (decarboxylating) (rxn05344_c0), EC 2.3.1.179, 2.3.1.85, 2.3.1.86, 2.3.1.180, 2.3.1.41
   Myristoyl-ACP + Malonyl-acyl-carrierprotein- → CO2 + 3-oxohexadecanoyl-acp + ACP  (cytosol)
   Genes: O5O_RS0120890 or O5O_RS0104720

20. (3R)-3-Hydroxypalmitoyl-[acyl-carrier-protein]:NADP+ oxidoreductase (rxn05336_c0), EC 1.1.1.100, 2.3.1.85, 2.3.1.86
   NADP + R-3-hydroxypalmitoyl-acyl-carrierprotein- ⇌ NADPH + 3-oxohexadecanoyl-acp  (cytosol)
   Genes: O5O_RS0121115 or O5O_RS0104710

21. biotin-carboxyl-carrier-protein:carbon-dioxide ligase (ADP-forming) (rxn06672_c0), EC 6.3.4.14
   ATP + H2CO3 + Holo-[carboxylase] → ADP + Phosphate + H+ + Carboxybiotin-carboxyl-carrier protein  (cytosol)
   Genes: O5O_RS0116950 and O5O_RS0116945

22. (3R)-3-Hydroxybutanoyl-[acyl-carrier-protein] hydro-lyase (rxn05329_c0), EC 4.2.1.58
   (R)-3-Hydroxybutanoyl-[acyl-carrier protein] ⇌ H2O + But-2-enoyl-[acyl-carrier protein]  (cytosol)
   Genes: O5O_RS0116590 or O5O_RS0120895

23. Butyryl-[acyl-carrier protein]:malonyl-CoA C-acyltransferase(decarboxylating, oxoacyl- and enoyl-reducing) (rxn05322_c0), EC 2.3.1.86, 1.3.1.9
   NADH + 2 H+ + But-2-enoyl-[acyl-carrier protein] → NAD + Butyryl-ACP  (cytosol)
   Genes: O5O_RS0111760 and O5O_RS0100735 and O5O_RS0114065 and O5O_RS0120880

24. (3R)-3-Hydroxypalmitoyl-[acyl-carrier-protein] hydro-lyase (rxn05335_c0), EC 2.3.1.86, 2.3.1.85, 4.2.1.61, 4.2.1.59
   HMA ⇌ H2O + (2E)-Tetradecenoyl-[acp]  (cytosol)
   Genes: O5O_RS0120895

25. Tetradecanoyl-[acyl-carrier protein]:malonyl-CoA C-acyltransferase(decarboxylating, oxoacyl- and enoyl-reducing) (rxn05323_c0), EC 2.3.1.86, 1.3.1.9
   NADH + 2 H+ + (2E)-Tetradecenoyl-[acp] → NAD + Myristoyl-ACP  (cytosol)
   Genes: O5O_RS0111760 and O5O_RS0100735 and O5O_RS0114065 and O5O_RS0120880

26. fatty-acid--CoA ligase (hexadecenoate), peroxisomal (rxn09450_c0)
   ATP + CoA + hexadecenoate → PPi + AMP + Hexadecenoyl-CoA  (cytosol)
   Genes: O5O_RS0116445 and O5O_RS0118055 and O5O_RS0102115 and O5O_RS0116420

27. (3R)-3-Hydroxybutanoyl-[acyl-carrier-protein] hydro-lyase (rxn05330_c0), EC 2.3.1.86, 4.2.1.58, 2.3.1.85, 4.2.1.59
   D-3-Hydroxyhexanoyl-[acp] ⇌ H2O + (2E)-Hexenoyl-[acp]  (cytosol)
   Genes: O5O_RS0120895 or O5O_RS0116590

28. Hexanoyl-[acyl-carrier protein]:malonyl-CoA C-acyltransferase(decarboxylating, oxoacyl- and enoyl-reducing) (rxn05326_c0), EC 2.3.1.86, 1.3.1.9
   NADH + H+ + (2E)-Hexenoyl-[acp] → NAD + Hexanoyl-ACP  (cytosol)
   Genes: O5O_RS0114065 and O5O_RS0100735 and O5O_RS0111760 and O5O_RS0120880

29. Palmitate:CoA ligase (AMP-forming) (rxn00947_c0), EC 6.2.1.3
   ATP + CoA + Palmitate → PPi + AMP + H+ + Palmitoyl-CoA  (cytosol)
   Genes: O5O_RS0116445 and O5O_RS0118055 and O5O_RS0102115 and O5O_RS0116420

30. (3R)-3-Hydroxybutanoyl-[acyl-carrier-protein] hydro-lyase (rxn05331_c0), EC 2.3.1.85, 2.3.1.86, 4.2.1.58, 4.2.1.61, 4.2.1.59, 4.2.1.60
   D-3-Hydroxydodecanoyl-[acp] ⇌ H2O + (2E)-Dodecenoyl-[acp]  (cytosol)
   Genes: O5O_RS0116590 or O5O_RS0120895

31. Dodecanoyl-[acyl-carrier protein]:malonyl-CoA C-acyltransferase(decarboxylating, oxoacyl- and enoyl-reducing) (rxn05324_c0), EC 2.3.1.86, 1.3.1.9
   NADH + 2 H+ + (2E)-Dodecenoyl-[acp] → NAD + Dodecanoyl-ACP  (cytosol)
   Genes: O5O_RS0111760 and O5O_RS0100735 and O5O_RS0114065 and O5O_RS0120880

32. Acetyl-CoA:carbon-dioxide ligase (ADP-forming) (rxn00533_c0), EC 6.4.1.2
   ATP + Acetyl-CoA + H2CO3 → ADP + Phosphate + H+ + Malonyl-CoA  (cytosol)
   Genes: O5O_RS0103800 or (O5O_RS24825 and O5O_RS0103800) or O5O_RS0113815 or O5O_RS0101055

33. (3R)-3-Hydroxypalmitoyl-[acyl-carrier-protein] hydro-lyase (rxn05332_c0), EC 2.3.1.86, 2.3.1.85, 4.2.1.61
   R-3-hydroxypalmitoyl-acyl-carrierprotein- ⇌ H2O + (2E)-Hexadecenoyl-[acp]  (cytosol)
   Genes: O5O_RS0120895 or O5O_RS0116590

34. Hexadecanoyl-[acyl-carrier protein]:malonyl-CoA C-acyltransferase(decarboxylating, oxoacyl- and enoyl-reducing) (rxn05328_c0), EC 2.3.1.86, 1.3.1.9
   NADH + H+ + (2E)-Hexadecenoyl-[acp] → NAD + hexadecanoyl-acp  (cytosol)
   Genes: O5O_RS0111760 and O5O_RS0100735 and O5O_RS0114065 and O5O_RS0120880

35. (3R)-3-Hydroxybutanoyl-[acyl-carrier-protein] hydro-lyase (rxn05333_c0), EC 2.3.1.85, 2.3.1.86, 4.2.1.58, 4.2.1.61, 4.2.1.60
   (R)-3-Hydroxydecanoyl-[acyl-carrier protein] ⇌ H2O + H+ + (2E)-Decenoyl-[acp]  (cytosol)
   Genes: O5O_RS0120895

36. Decanoyl-[acyl-carrier protein]:malonyl-CoA C-acyltransferase(decarboxylating, oxoacyl- and enoyl-reducing) (rxn05327_c0), EC 2.3.1.86, 1.3.1.9
   NADH + 2 H+ + (2E)-Decenoyl-[acp] → NAD + Decanoyl-ACP  (cytosol)
   Genes: O5O_RS0114065 and O5O_RS0100735 and O5O_RS0111760 and O5O_RS0120880

37. decenoyl-[acyl-carrier-protein] delta2-trans-delta3-cis-isomerase (rxn07455_c0), EC 5.3.3.14
   (2E)-Decenoyl-[acp] ⇌ cis-3-Decenoyl-[acyl-carrier protein]  (cytosol)
   Genes: O5O_RS0120895 or O5O_RS0120895

Genes: O5O_RS0120895, O5O_RS0116590, O5O_RS0120890, O5O_RS0104720, O5O_RS0116950, O5O_RS0116945, O5O_RS0111760, O5O_RS0100735, O5O_RS0114065, O5O_RS0120880, O5O_RS0108415, O5O_RS0102420, O5O_RS0104700, O5O_RS0121115, O5O_RS0104710, O5O_RS0114700, O5O_RS0104715, O5O_RS0116445, O5O_RS0118055, O5O_RS0102115, O5O_RS0116420, O5O_RS0103800, O5O_RS24825, O5O_RS0113815, O5O_RS0101055